AGORA2 Acinetobacter baumannii AB 1766 8: Glycerophospholipid metabolism (part 1 of 2)
Organism: Acinetobacter baumannii AB 1766 8
182 reactions and 24 genes.

reaction | equation | compartment | EC | gene rule | PMID
AIHPDCOATA: 14-methyl-hexa-decanoyl-ACP[acyl-carrier-protein] transferase | 14-methyl-hexa-decanoyl-ACP + Coenzyme A <-> acyl carrier protein + fa12coa,Anteiso-C17:0 CoA Anteisoheptadecanoyl-CoA | cytosol | 2.3.1.180 | B747_RS0102860 or B747_RS0109505 | -
2MBCOATA: 2-methylbutanoyl-CoA[acyl-carrier-protein] transferase | 2-methylbutanoyl-CoA(4-) + acyl carrier protein <-> 2-methylbutanoyl-ACP,2-methylbutyryl-ACP + Coenzyme A | cytosol | 2.3.1.180 | B747_RS0102860 or B747_RS0109505 | -
AIPDCOATA: 12-methyl-tetra-decanoyl-ACP[acyl-carrier-protein] transferase | 12-methyl-tetra-decanoyl-ACP + Coenzyme A <-> acyl carrier protein + fa4coa,Anteiso-C15:0 CoA Anteisopentadecanoyl-CoA | cytosol | 2.3.1.180 | B747_RS0109505 or B747_RS0102860 | -
IBCOATA: 2-methylpropionyl-CoA[acyl-carrier-protein] transferase | acyl carrier protein + isobutyryl-CoA(4-) <-> 2-methylpropionyl-ACP,isobutyryl-ACP + Coenzyme A | cytosol | 2.3.1.180 | B747_RS0102860 or B747_RS0109505 | -
IHDCOATA: 14-methyl-pentadecanoyl-ACP[acyl-carrier-protein] transferase | 14-methyl-pentadecanoyl-ACP + Coenzyme A <-> acyl carrier protein + fa6coa,Iso-C16:0 CoA Isohexadecanoyl-CoA | cytosol | 2.3.1.180 | B747_RS0109505 or B747_RS0102860 | -
IHPDCOATA: 15-methyl-hexa-decanoyl-ACP[acyl-carrier-protein] transferase | 15-methyl-hexa-decanoyl-ACP + Coenzyme A <-> acyl carrier protein + fa11coa, Iso-C17:0 CoA Isoheptadecanoyl-CoA | cytosol | 2.3.1.180 | B747_RS0102860 or B747_RS0109505 | -
IPDCOATA: 13-methyl-tetra-decanoyl-ACP[acyl-carrier-protein] transferase | 13-methyl-tetra-decanoyl-ACP + Coenzyme A <-> acyl carrier protein + fa3coa,Iso-C15:0 CoA Isopentadecanoyl-CoA | cytosol | 2.3.1.180 | B747_RS0102860 or B747_RS0109505 | -
ITDCOATA: 12-methyl-tridecanoyl-ACP[acyl-carrier-protein] transferase | 12-methyl-tridecanoyl-ACP + Coenzyme A <-> acyl carrier protein + fa1coa,Iso-C14:0 CoA Isotetradecanoyl-CoA | cytosol | 2.3.1.180 | B747_RS0109505 or B747_RS0102860 | -
IVCOATA: 3-methylbutanoyl-CoA[acyl-carrier-protein] transferase | acyl carrier protein + Isovaleryl-CoA <-> 3-methylbutanoyl-ACP,isovaleryl-ACP + Coenzyme A | cytosol | 2.3.1.180 | B747_RS0102860 or B747_RS0109505 | -
PMTCOATA: hexadecanoyl-ACP[acyl-carrier-protein] transferase | Coenzyme A + Palmitoyl-ACP (n-C16:0ACP) <-> acyl carrier protein + Palmitoyl-CoA (n-C16:0CoA) | cytosol | 2.3.1.180 | B747_RS0102860 or B747_RS0109505 | -
STCOATA: stearyl-ACP[acyl-carrier-protein] transferase | Coenzyme A + Octadecanoyl-ACP (n-C18:0ACP) <-> acyl carrier protein + Stearoyl-CoA (n-C18:0CoA) | cytosol | 2.3.1.180 | B747_RS0109505 or B747_RS0102860 | -
TDCOATA: tetradecanoyl-ACP[acyl-carrier-protein] transferase | Coenzyme A + Myristoyl-ACP (n-C14:0ACP) <-> acyl carrier protein + Tetradecanoyl-CoA (n-C14:0CoA) | cytosol | 2.3.1.180 | B747_RS0102860 or B747_RS0109505 | -
ACOAAGPAT140: myristoyl-1-acylglycerol-3-phosphate O-acyltransferase | 1-tetradecanoyl-sn-glycerol 3-phosphate + Tetradecanoyl-CoA (n-C14:0CoA) -> Coenzyme A + 1,2-ditetradecanoyl-sn-glycerol 3-phosphate | cytosol | 2.3.1.51 | B747_RS0111425 or B747_RS0114490 | -
DASYN140: CDP-diacylglycerol synthetase (n-C14:0) | CTP + proton + 1,2-ditetradecanoyl-sn-glycerol 3-phosphate -> CDP-1,2-ditetradecanoylglycerol + Diphosphate | cytosol | 2.7.7.41 | B747_RS0113880 | -
PGSA140: Phosphatidylglycerol synthase (n-C14:0) | CDP-1,2-ditetradecanoylglycerol + Glycerol 3-phosphate -> CMP + proton + Phosphatidylglycerophosphate (ditetradecanoyl, n-C14:0) | cytosol | 2.7.8.5 | B747_RS0116725 | -
PGPP140: phosphatidylglycerol phosphate phosphatase (n-C14:0) | Water + Phosphatidylglycerophosphate (ditetradecanoyl, n-C14:0) -> Phosphatidylglycerol (ditetradecanoyl, n-C14:0) + hydrogenphosphate | cytosol | 3.1.3.27 | B747_RS0111245 | -
CLPNS140: myristoyl-cardiolipin synthase | 2 Phosphatidylglycerol (ditetradecanoyl, n-C14:0) <-> cardiolipin (tetratetradecanoyl, n-C14:0) + Glycerol | cytosol | 2.7.8.- | B747_RS0100270 or B747_RS0114485 | -
CLPNS160: palmitoyl-cardiolipin synthase | 2 Phosphatidylglycerol (dihexadecanoyl, n-C16:0) <-> cardiolipin (tetrahexadecanoyl, n-C16:0) + Glycerol | cytosol | 2.7.8.- | B747_RS0114485 or B747_RS0100270 | -
CLPNS180: stearoyl-cardiolipin synthase | 2 Phosphatidylglycerol (dioctadecanoyl, n-C18:0) <-> cardiolipin (tetraoctadecanoyl, n-C18:0) + Glycerol | cytosol | 2.7.8.- | B747_RS0100270 or B747_RS0114485 | -
CLPNSAI15: anteisopentadecanoyl-cardiolipin synthase | 2 Phosphatidylglycerol (12-methyl-tetradecanoyl, anteiso-C15) <-> cardiolipin (12-methyl-tetradecanoyl, anteiso-C15) + Glycerol | cytosol | 2.7.8.- | B747_RS0100270 or B747_RS0114485 | -
CLPNSAI17: anteisoheptadecanoyl-cardiolipin synthase | 2 Phosphatidylglycerol (14-methyl-hexadecanoyl, anteiso-C17) <-> cardiolipin (14-methyl-hexadecanoyl, anteiso-C17) + Glycerol | cytosol | 2.7.8.- | B747_RS0100270 or B747_RS0114485 | -
CLPNSI14: isotetradecanoyl-cardiolipin synthase | 2 Phosphatidylglycerol (12-methyltridecanoyl, iso-C14) <-> cardiolipin (12-methyl-tridecanoyl, iso-C14) + Glycerol | cytosol | 2.7.8.- | B747_RS0100270 or B747_RS0114485 | -
CLPNSI15: isopentadecanoyl-cardiolipin synthase | 2 Phosphatidylglycerol (13-methyltetradecanoyl, iso-C15) <-> cardiolipin (13-methyl-tetradecanoyl, iso-C15) + Glycerol | cytosol | 2.7.8.- | B747_RS0100270 or B747_RS0114485 | -
CLPNSI16: isohexadecanoyl-cardiolipin synthase | 2 Phosphatidylglycerol (14-methylpentadecanoyl, iso-C16) <-> cardiolipin (14-methyl-pentadecanoyl, iso-C16) + Glycerol | cytosol | 2.7.8.- | B747_RS0100270 or B747_RS0114485 | -
CLPNSI17: isoheptadecanoyl-cardiolipin synthase | 2 Phosphatidylglycerol (15-methyl-hexadecanoyl, iso-C17) <-> cardiolipin (15-methyl-hexadecanoyl, iso-C17) + Glycerol | cytosol | 2.7.8.- | B747_RS0114485 or B747_RS0100270 | -
GLYK: Glycerol Kinase | ATP + Glycerol -> ADP + Glycerol 3-phosphate + proton | cytosol | 2.7.1.30 | B747_RS0110770 | -
G3PAT120: glycerol-3-phosphate acyltransferase (C12:0) | Dodecanoyl-ACP (n-C12:0ACP) + Glycerol 3-phosphate -> 1-acyl-sn-glycerol 3-phosphate(2-) + acyl carrier protein | cytosol | 2.3.1.15 | B747_RS0117990 | -
AGPAT120: 1-tetradecanoyl-sn-glycerol 3-phosphate O-acyltransferase (n-C12:0) | 1-acyl-sn-glycerol 3-phosphate(2-) + Dodecanoyl-ACP (n-C12:0ACP) -> acyl carrier protein + 1,2-didodecanoyl-sn-glycerol 3-phosphate | cytosol | 2.3.1.51 | B747_RS0111425 or B747_RS0114490 | -
DASYN120: CDP-diacylglycerol synthetase (n-C12:0) | CTP + proton + 1,2-didodecanoyl-sn-glycerol 3-phosphate -> CDP-1,2-didodecanoylglycerol + Diphosphate | cytosol | 2.7.7.41 | B747_RS0113880 | -
PGSA120: Phosphatidylglycerol synthase (n-C12:0) | CDP-1,2-didodecanoylglycerol + Glycerol 3-phosphate -> CMP + proton + Phosphatidylglycerophosphate (didodecanoyl, n-C12:0) | cytosol | 2.7.8.5 | B747_RS0116725 | -
PGPP120: phosphatidylglycerol phosphate phosphatase (n-C14:0) | Water + Phosphatidylglycerophosphate (didodecanoyl, n-C12:0) -> Phosphatidylglycerol (didodecanoyl, n-C12:0) + hydrogenphosphate | cytosol | 3.1.3.27 | B747_RS0111245 | -
PSSA120: Phosphatidylserine syntase (n-C12:0) | CDP-1,2-didodecanoylglycerol + L-serine -> CMP + proton + phosphatidylserine (didodecanoyl, n-C12:0) | cytosol | 2.7.8.8 | B747_RS0108765 | -
PSD120: Phosphatidylserine decarboxylase (n-C12:0) | proton + phosphatidylserine (didodecanoyl, n-C12:0) -> Carbon dioxide + phosphatidylethanolamine (didodecanoyl, n-C12:0) | cytosol | 4.1.1.65 | B747_RS0111305 | -
LPLIPAL1A120: Lysophospholipase L1 (2-acylglycerophosphotidate, n-C12:0) | 1-acyl-sn-glycerol 3-phosphate(2-) + Water -> laurate + Glycerol 3-phosphate + proton | cytosol | 3.1.1.5 | B747_RS0101455 or B747_RS0112915 or B747_RS0102680 or B747_RS0113560 | -
G3PAT140: glycerol-3-phosphate acyltransferase (C14:0) | Glycerol 3-phosphate + Myristoyl-ACP (n-C14:0ACP) -> 1-tetradecanoyl-sn-glycerol 3-phosphate + acyl carrier protein | cytosol | 2.3.1.15 | B747_RS0117990 | -
AGPAT140: 1-tetradecanoyl-sn-glycerol 3-phosphate O-acyltransferase (n-C14:0) | 1-tetradecanoyl-sn-glycerol 3-phosphate + Myristoyl-ACP (n-C14:0ACP) -> acyl carrier protein + 1,2-ditetradecanoyl-sn-glycerol 3-phosphate | cytosol | 2.3.1.51 | B747_RS0111425 or B747_RS0114490 | -
LPLIPAL1A140: Lysophospholipase L1 (2-acylglycerophosphotidate, n-C14:0) | 1-tetradecanoyl-sn-glycerol 3-phosphate + Water -> Glycerol 3-phosphate + proton + tetradecanoate (n-C14:0) | cytosol | 3.1.1.5 | B747_RS0101455 or B747_RS0112915 or B747_RS0113560 or B747_RS0102680 | -
G3PAT141: glycerol-3-phosphate acyltransferase (C14:1) | Glycerol 3-phosphate + cis-tetradec-7-enoyl-[acyl-carrier protein] (n-C14:1) -> 1-tetradec-7-enoyl-sn-glycerol 3-phosphate + acyl carrier protein | cytosol | 2.3.1.15 | B747_RS0117990 | -
AGPAT141: 1-tetradec-7-enoyl-sn-glycerol 3-phosphate O-acyltransferase (n-C14:1) | 1-tetradec-7-enoyl-sn-glycerol 3-phosphate + cis-tetradec-7-enoyl-[acyl-carrier protein] (n-C14:1) -> acyl carrier protein + 1,2-ditetradec-7-enoyl-sn-glycerol 3-phosphate | cytosol | 2.3.1.51 | B747_RS0111425 or B747_RS0114490 | -
DASYN141: CDP-diacylglycerol synthetase (n-C14:1) | CTP + proton + 1,2-ditetradec-7-enoyl-sn-glycerol 3-phosphate -> CDP-1,2-ditetradec-7-enoylglycerol + Diphosphate | cytosol | 2.7.7.41 | B747_RS0113880 | -
PGSA141: Phosphatidylglycerol synthase (n-C14:1) | CDP-1,2-ditetradec-7-enoylglycerol + Glycerol 3-phosphate -> CMP + proton + Phosphatidylglycerophosphate (ditetradec-7-enoyl, n-C14:1) | cytosol | 2.7.8.5 | B747_RS0116725 | -
PGPP141: phosphatidylglycerol phosphate phosphatase (n-C14:1) | Water + Phosphatidylglycerophosphate (ditetradec-7-enoyl, n-C14:1) -> Phosphatidylglycerol (ditetradec-7-enoyl, n-C14:1) + hydrogenphosphate | cytosol | 3.1.3.27 | B747_RS0111245 | -
PSSA141: Phosphatidylserine syntase (n-C14:1) | CDP-1,2-ditetradec-7-enoylglycerol + L-serine -> CMP + proton + phosphatidylserine (ditetradec-7-enoyl, n-C14:1) | cytosol | 2.7.8.8 | B747_RS0108765 | -
PSD141: Phosphatidylserine decarboxylase (n-C14:1) | proton + phosphatidylserine (ditetradec-7-enoyl, n-C14:1) -> Carbon dioxide + phosphatidylethanolamine (ditetradec-7-enoyl, n-C14:1) | cytosol | 4.1.1.65 | B747_RS0111305 | -
LPLIPAL1A141: Lysophospholipase L1 (2-acylglycerophosphotidate, n-C14:1) | 1-tetradec-7-enoyl-sn-glycerol 3-phosphate + Water -> Glycerol 3-phosphate + proton + tetradecenoate (n-C14:1) | cytosol | 3.1.1.5 | B747_RS0102680 or B747_RS0113560 or B747_RS0101455 or B747_RS0112915 | -
G3PAT160: glycerol-3-phosphate acyltransferase (C16:0) | Glycerol 3-phosphate + Palmitoyl-ACP (n-C16:0ACP) -> 1-hexadecanoyl-sn-glycerol 3-phosphate + acyl carrier protein | cytosol | 2.3.1.15 | B747_RS0117990 | -
ACOAAGPAT160: palmitoyl-1-acylglycerol-3-phosphate O-acyltransferase | 1-hexadecanoyl-sn-glycerol 3-phosphate + Palmitoyl-CoA (n-C16:0CoA) -> Coenzyme A + 1,2-dihexadecanoyl-sn-glycerol 3-phosphate | cytosol | 2.3.1.51 | B747_RS0114490 or B747_RS0111425 | -
DASYN160: CDP-diacylglycerol synthetase (n-C16:0) | CTP + proton + 1,2-dihexadecanoyl-sn-glycerol 3-phosphate -> CDP-1,2-dihexadecanoylglycerol + Diphosphate | cytosol | 2.7.7.41 | B747_RS0113880 | -
PGSA160: Phosphatidylglycerol synthase (n-C16:0) | CDP-1,2-dihexadecanoylglycerol + Glycerol 3-phosphate -> CMP + proton + Phosphatidylglycerophosphate (dihexadecanoyl, n-C16:0) | cytosol | 2.7.8.5 | B747_RS0116725 | -
PGPP160: phosphatidylglycerol phosphate phosphatase (n-C16:0) | Water + Phosphatidylglycerophosphate (dihexadecanoyl, n-C16:0) -> Phosphatidylglycerol (dihexadecanoyl, n-C16:0) + hydrogenphosphate | cytosol | 3.1.3.27 | B747_RS0111245 | -
PSSA160: Phosphatidylserine syntase (n-C16:0) | CDP-1,2-dihexadecanoylglycerol + L-serine -> CMP + proton + phosphatidylserine (dihexadecanoyl, n-C16:0) | cytosol | 2.7.8.8 | B747_RS0108765 | -
PSD160: Phosphatidylserine decarboxylase (n-C16:0) | proton + phosphatidylserine (dihexadecanoyl, n-C16:0) -> Carbon dioxide + phosphatidylethanolamine (dihexadecanoyl, n-C16:0) | cytosol | 4.1.1.65 | B747_RS0111305 | -
AGPAT160: 1-hexadecanoyl-sn-glycerol 3-phosphate O-acyltransferase (n-C16:0) | 1-hexadecanoyl-sn-glycerol 3-phosphate + Palmitoyl-ACP (n-C16:0ACP) -> acyl carrier protein + 1,2-dihexadecanoyl-sn-glycerol 3-phosphate | cytosol | 2.3.1.51 | B747_RS0114490 or B747_RS0111425 | -
LPLIPAL1A160: Lysophospholipase L1 (2-acylglycerophosphotidate, n-C16:0) | 1-hexadecanoyl-sn-glycerol 3-phosphate + Water -> Glycerol 3-phosphate + proton + Hexadecanoate (n-C16:0) | cytosol | 3.1.1.5 | B747_RS0113560 or B747_RS0102680 or B747_RS0112915 or B747_RS0101455 | -
G3PAT161: glycerol-3-phosphate acyltransferase (C16:1) | Glycerol 3-phosphate + cis-hexadec-9-enoyl-[acyl-carrier protein] (n-C16:1) -> 1-hexadec-9-enoyl-sn-glycerol 3-phosphate + acyl carrier protein | cytosol | 2.3.1.15 | B747_RS0117990 | -
AGPAT161: 1-hexadec-7-enoyl-sn-glycerol 3-phosphate O-acyltransferase (n-C16:1) | 1-hexadec-9-enoyl-sn-glycerol 3-phosphate + cis-hexadec-9-enoyl-[acyl-carrier protein] (n-C16:1) -> acyl carrier protein + 1,2-dihexadec-9-enoyl-sn-glycerol 3-phosphate | cytosol | 2.3.1.51 | B747_RS0114490 or B747_RS0111425 | -
DASYN161: CDP-diacylglycerol synthetase (n-C16:1) | CTP + proton + 1,2-dihexadec-9-enoyl-sn-glycerol 3-phosphate -> CDP-1,2-dihexadec-9-enoylglycerol + Diphosphate | cytosol | 2.7.7.41 | B747_RS0113880 | -
PGSA161: Phosphatidylglycerol synthase (n-C16:1) | CDP-1,2-dihexadec-9-enoylglycerol + Glycerol 3-phosphate -> CMP + proton + Phosphatidylglycerophosphate (dihexadec-9-enoyl, n-C16:1) | cytosol | 2.7.8.5 | B747_RS0116725 | -
PGPP161: phosphatidylglycerol phosphate phosphatase (n-C16:1) | Water + Phosphatidylglycerophosphate (dihexadec-9-enoyl, n-C16:1) -> Phosphatidylglycerol (dihexadec-9-enoyl, n-C16:1) + hydrogenphosphate | cytosol | 3.1.3.27 | B747_RS0111245 | -
PSSA161: Phosphatidylserine syntase (n-C16:1) | CDP-1,2-dihexadec-9-enoylglycerol + L-serine -> CMP + proton + phosphatidylserine (dihexadec-9-enoyl, n-C16:1) | cytosol | 2.7.8.8 | B747_RS0108765 | -
PSD161: Phosphatidylserine decarboxylase (n-C16:1) | proton + phosphatidylserine (dihexadec-9-enoyl, n-C16:1) -> Carbon dioxide + phosphatidylethanolamine (dihexadec-9enoyl, n-C16:1) | cytosol | 4.1.1.65 | B747_RS0111305 | -
LPLIPAL1A161: Lysophospholipase L1 (2-acylglycerophosphotidate, n-C16:1) | 1-hexadec-9-enoyl-sn-glycerol 3-phosphate + Water -> Glycerol 3-phosphate + proton + Hexadecenoate (n-C16:1) | cytosol | 3.1.1.5 | B747_RS0102680 or B747_RS0113560 or B747_RS0101455 or B747_RS0112915 | -
G3PAT180: glycerol-3-phosphate acyltransferase (C18:0) | Glycerol 3-phosphate + Octadecanoyl-ACP (n-C18:0ACP) -> 1-octadecanoyl-sn-glycerol 3-phosphate + acyl carrier protein | cytosol | 2.3.1.15 | B747_RS0117990 | -
ACOAAGPAT180: stearoyl-1-acylglycerol-3-phosphate O-acyltransferase | 1-octadecanoyl-sn-glycerol 3-phosphate + Stearoyl-CoA (n-C18:0CoA) -> Coenzyme A + 1,2-dioctadecanoyl-sn-glycerol 3-phosphate | cytosol | 2.3.1.51 | B747_RS0111425 or B747_RS0114490 | -
DASYN180: CDP-diacylglycerol synthetase (n-C18:0) | CTP + proton + 1,2-dioctadecanoyl-sn-glycerol 3-phosphate -> CDP-1,2-dioctadecanoylglycerol + Diphosphate | cytosol | 2.7.7.41 | B747_RS0113880 | -
PGSA180: Phosphatidylglycerol synthase (n-C18:0) | CDP-1,2-dioctadecanoylglycerol + Glycerol 3-phosphate -> CMP + proton + Phosphatidylglycerophosphate (dioctadecanoyl, n-C18:0) | cytosol | 2.7.8.5 | B747_RS0116725 | -
PGPP180: phosphatidylglycerol phosphate phosphatase (n-C18:0) | Water + Phosphatidylglycerophosphate (dioctadecanoyl, n-C18:0) -> Phosphatidylglycerol (dioctadecanoyl, n-C18:0) + hydrogenphosphate | cytosol | 3.1.3.27 | B747_RS0111245 | -
PSSA180: Phosphatidylserine syntase (n-C18:0) | CDP-1,2-dioctadecanoylglycerol + L-serine -> CMP + proton + phosphatidylserine (dioctadecanoyl, n-C18:0) | cytosol | 2.7.8.8 | B747_RS0108765 | -
PSD180: Phosphatidylserine decarboxylase (n-C18:0) | proton + phosphatidylserine (dioctadecanoyl, n-C18:0) -> Carbon dioxide + phosphatidylethanolamine (dioctadecanoyl, n-C18:0) | cytosol | 4.1.1.65 | B747_RS0111305 | -
AGPAT180: 1-octadecanoyl-sn-glycerol 3-phosphate O-acyltransferase (n-C18:0) | 1-octadecanoyl-sn-glycerol 3-phosphate + Octadecanoyl-ACP (n-C18:0ACP) -> acyl carrier protein + 1,2-dioctadecanoyl-sn-glycerol 3-phosphate | cytosol | 2.3.1.51 | B747_RS0111425 or B747_RS0114490 | -
LPLIPAL1A180: Lysophospholipase L1 (2-acylglycerophosphotidate, n-C18:0) | 1-octadecanoyl-sn-glycerol 3-phosphate + Water -> Glycerol 3-phosphate + proton + octadecanoate (n-C18:0) | cytosol | 3.1.1.5 | B747_RS0113560 or B747_RS0102680 or B747_RS0112915 or B747_RS0101455 | -
G3PAT181: glycerol-3-phosphate acyltransferase (C18:1) | Glycerol 3-phosphate + cis-octadec-11-enoyl-[acyl-carrier protein] (n-C18:1) -> 1-octadec-11-enoyl-sn-glycerol 3-phosphate + acyl carrier protein | cytosol | 2.3.1.15 | B747_RS0117990 | -
AGPAT181: 1-octadec-7-enoyl-sn-glycerol 3-phosphate O-acyltransferase (n-C18:1) | 1-octadec-11-enoyl-sn-glycerol 3-phosphate + cis-octadec-11-enoyl-[acyl-carrier protein] (n-C18:1) -> acyl carrier protein + 1,2-dioctadec-11-enoyl-sn-glycerol 3-phosphate | cytosol | 2.3.1.51 | B747_RS0111425 or B747_RS0114490 | -
DASYN181: CDP-diacylglycerol synthetase (n-C18:1) | CTP + proton + 1,2-dioctadec-11-enoyl-sn-glycerol 3-phosphate -> CDP-1,2-dioctadec-11-enoylglycerol + Diphosphate | cytosol | 2.7.7.41 | B747_RS0113880 | -
PGSA181: Phosphatidylglycerol synthase (n-C18:1) | CDP-1,2-dioctadec-11-enoylglycerol + Glycerol 3-phosphate -> CMP + proton + Phosphatidylglycerophosphate (dioctadec-11-enoyl, n-C18:1) | cytosol | 2.7.8.5 | B747_RS0116725 | -
PGPP181: phosphatidylglycerol phosphate phosphatase (n-C18:1) | Water + Phosphatidylglycerophosphate (dioctadec-11-enoyl, n-C18:1) -> Phosphatidylglycerol (dioctadec-11-enoyl, n-C18:1) + hydrogenphosphate | cytosol | 3.1.3.27 | B747_RS0111245 | -
PSSA181: Phosphatidylserine syntase (n-C18:1) | CDP-1,2-dioctadec-11-enoylglycerol + L-serine -> CMP + proton + phosphatidylserine (dioctadec-11-enoyl, n-C18:1) | cytosol | 2.7.8.8 | B747_RS0108765 | -
PSD181: Phosphatidylserine decarboxylase (n-C18:1) | proton + phosphatidylserine (dioctadec-11-enoyl, n-C18:1) -> Carbon dioxide + phosphatidylethanolamine (dioctadec-11-enoyl, n-C18:1) | cytosol | 4.1.1.65 | B747_RS0111305 | -
LPLIPAL1A181: Lysophospholipase L1 (2-acylglycerophosphotidate, n-C18:1) | 1-octadec-11-enoyl-sn-glycerol 3-phosphate + Water -> Glycerol 3-phosphate + proton + octadecenoate (n-C18:1) | cytosol | 3.1.1.5 | B747_RS0101455 or B747_RS0112915 or B747_RS0113560 or B747_RS0102680 | -
G3PATAI15: anteisopentadecanoyl-glycerol-3-phosphate O-acyltransferase | fa4coa,Anteiso-C15:0 CoA Anteisopentadecanoyl-CoA + Glycerol 3-phosphate + proton -> 1-anteisopentadecanoyl-sn-glycerol 3-phosphate (12-methyl-tetradecanoyl, anteiso-C15) + Coenzyme A | cytosol | 2.3.1.15 | B747_RS0117990 | -
ACOAAGPATAI15: anteisopentadecanoyl-1-acylglycerol-3-phosphate O-acyltransferase | 1-anteisopentadecanoyl-sn-glycerol 3-phosphate (12-methyl-tetradecanoyl, anteiso-C15) + fa4coa,Anteiso-C15:0 CoA Anteisopentadecanoyl-CoA -> Coenzyme A + proton + 1,2-dianteisopentadecanoyl-sn-glycerol 3-phosphate (12-methyl-tetradecanoyl, anteiso-C15) | cytosol | 2.3.1.51 | B747_RS0111425 or B747_RS0114490 | -
DASYNAI15: anteisopentadecanoyl-phosphatidate cytidylyltransferase | CTP + proton + 1,2-dianteisopentadecanoyl-sn-glycerol 3-phosphate (12-methyl-tetradecanoyl, anteiso-C15) -> CDP-1,2-dianteisopentadecanoylglycerol (12-methyl-tetradecanoyl, anteiso-C15) + Diphosphate | cytosol | 2.7.7.41 | B747_RS0113880 | -
PGSAAI15: anteisopentadecanoyl-CDPdiacylglycerolsn-glycerol-3-phosphate 3-phosphatidyltransferase | CDP-1,2-dianteisopentadecanoylglycerol (12-methyl-tetradecanoyl, anteiso-C15) + Glycerol 3-phosphate -> CMP + proton + Phosphatidylglycerophosphate (12-methyl-tetradecanoyl, anteiso-C15) | cytosol | 2.7.8.5 | B747_RS0116725 | -
PGPPAI15: anteisopentadecanoyl-Phosphatidylglycerophosphate phosphohydrolase | Water + Phosphatidylglycerophosphate (12-methyl-tetradecanoyl, anteiso-C15) -> Phosphatidylglycerol (12-methyl-tetradecanoyl, anteiso-C15) + hydrogenphosphate | cytosol | 3.1.3.27 | B747_RS0111245 | -
PSSAAI15: anteisopentadecanoyl-CDPdiacylglycerol-serine O-phosphatidyltransferase | CDP-1,2-dianteisopentadecanoylglycerol (12-methyl-tetradecanoyl, anteiso-C15) + L-serine -> CMP + proton + Phosphatidylserine (12-methyl-tetradecanoyl, anteiso-C15) | cytosol | 2.7.8.8 | B747_RS0108765 | -
PSDAI15: anteisopentadecanoyl-phosphatidylserine decarboxylase | proton + Phosphatidylserine (12-methyl-tetradecanoyl, anteiso-C15) -> Carbon dioxide + Phosphatidylethanolamine (12-methyl-tetradecanoyl, anteiso-C15) | cytosol | 4.1.1.65 | B747_RS0111305 | -
G3PATAI17: anteisoheptadecanoyl-glycerol-3-phosphate O-acyltransferase | fa12coa,Anteiso-C17:0 CoA Anteisoheptadecanoyl-CoA + Glycerol 3-phosphate -> 1-anteisoheptadecanoyl-sn-glycerol 3-phosphate (14-methyl-hexadecanoyl, anteiso-C17) + Coenzyme A | cytosol | 2.3.1.15 | B747_RS0117990 | -
ACOAAGPATAI17: anteisoheptadecanoyl-1-acylglycerol-3-phosphate O-acyltransferase | 1-anteisoheptadecanoyl-sn-glycerol 3-phosphate (14-methyl-hexadecanoyl, anteiso-C17) + fa12coa,Anteiso-C17:0 CoA Anteisoheptadecanoyl-CoA -> Coenzyme A + 1,2-dianteisoheptadecanoyl-sn-glycerol 3-phosphate (14-methyl-hexadecanoyl, anteiso-C17) | cytosol | 2.3.1.51 | B747_RS0114490 or B747_RS0111425 | -
DASYNAI17: anteisoheptadecanoyl-phosphatidate cytidylyltransferase | CTP + proton + 1,2-dianteisoheptadecanoyl-sn-glycerol 3-phosphate (14-methyl-hexadecanoyl, anteiso-C17) -> CDP-1,2-dianteisoheptadecanoylglycerol (14-methyl-hexadecanoyl, anteiso-C17) + Diphosphate | cytosol | 2.7.7.41 | B747_RS0113880 | -
PGSAAI17: anteisoheptadecanoyl-CDPdiacylglycerolsn-glycerol-3-phosphate 3-phosphatidyltransferase | CDP-1,2-dianteisoheptadecanoylglycerol (14-methyl-hexadecanoyl, anteiso-C17) + Glycerol 3-phosphate -> CMP + proton + Phosphatidylglycerophosphate (14-methyl-hexadecanoyl, anteiso-C17) | cytosol | 2.7.8.5 | B747_RS0116725 | -
PGPPAI17: anteisoheptadecanoyl-Phosphatidylglycerophosphate phosphohydrolase | Water + Phosphatidylglycerophosphate (14-methyl-hexadecanoyl, anteiso-C17) -> Phosphatidylglycerol (14-methyl-hexadecanoyl, anteiso-C17) + hydrogenphosphate | cytosol | 3.1.3.27 | B747_RS0111245 | -
PSSAAI17: anteisoheptadecanoyl-CDPdiacylglycerol-serine O-phosphatidyltransferase | CDP-1,2-dianteisoheptadecanoylglycerol (14-methyl-hexadecanoyl, anteiso-C17) + L-serine -> CMP + proton + Phosphatidylserine (14-methyl-hexadecanoyl, anteiso-C17) | cytosol | 2.7.8.8 | B747_RS0108765 | -
PSDAI17: anteisoheptadecanoyl-phosphatidylserine decarboxylase | proton + Phosphatidylserine (14-methyl-hexadecanoyl, anteiso-C17) -> Carbon dioxide + Phosphatidylethanolamine (14-methyl-hexadecanoyl, anteiso-C17) | cytosol | 4.1.1.65 | B747_RS0111305 | -
G3PATI14: isotetradecanoyl-glycerol-3-phosphate O-acyltransferase | Glycerol 3-phosphate + proton + fa1coa,Iso-C14:0 CoA Isotetradecanoyl-CoA -> 1-isotetradecanoyl-sn-glycerol 3-phosphate (12-methyl-tridecanoyl, iso-C14) + Coenzyme A | cytosol | 2.3.1.15 | B747_RS0117990 | -
ACOAAGPATI14: isotetradecanoyl-1-acylglycerol-3-phosphate O-acyltransferase | 1-isotetradecanoyl-sn-glycerol 3-phosphate (12-methyl-tridecanoyl, iso-C14) + fa1coa,Iso-C14:0 CoA Isotetradecanoyl-CoA -> Coenzyme A + proton + 1,2-diisotetradecanoyl-sn-glycerol 3-phosphate (12-methyl-tridecanoyl, iso-C14) | cytosol | 2.3.1.51 | B747_RS0114490 or B747_RS0111425 | -